Pathway: Vitamin B6 metabolism - Bifidobacterium breve DSM 20213 = JCM 1192
KEGG pathway bbrd00750
Organism: Bifidobacterium breve DSM 20213 = JCM 1192 (Prokaryotes > Bacteria > Actinomycetota > Bifidobacterium)
Projected from a reference pathway through KEGG orthologs, so not all of it need apply to this organism.
Class: Metabolism > Metabolism of cofactors and vitamins

Reactions
* 2-Oxo-3-hydroxy-4-phosphobutanoate <=> O-Phospho-4-hydroxy-L-threonine. O-Phospho-4-hydroxy-L-threonine + 2-Oxoglutarate <=> 2-Oxo-3-hydroxy-4-phosphobutanoate + L-Glutamate (R05085, EC 2.6.1.52). Catalysed by phosphoserine aminotransferase: BBBR_1569.
* D-Ribose 5-phosphate + D-Glyceraldehyde 3-phosphate + L-Glutamine => Pyridoxal phosphate. D-Ribose 5-phosphate + D-Glyceraldehyde 3-phosphate + L-Glutamine <=> Pyridoxal phosphate + L-Glutamate + 3 H2O + Orthophosphate (R10089, EC 4.3.3.6). Catalysed by pyridoxal 5'-phosphate synthase pdxS subunit: BBBR_0472; pyridoxal 5'-phosphate synthase pdxT subunit: BBBR_0473.
* O-Phospho-4-hydroxy-L-threonine => 4-Hydroxy-L-threonine. O-Phospho-4-hydroxy-L-threonine + H2O <=> 4-Hydroxy-L-threonine + Orthophosphate (R05086, EC 4.2.3.1). Catalysed by threonine synthase: BBBR_0664.
* Pyridoxine <=> Pyridoxal. Pyridoxine + NADP+ <=> Pyridoxal + NADPH + H+ (R01708, EC 1.1.1.65). Catalysed by pyridoxine 4-dehydrogenase: BBBR_0316, BBBR_0674.
* Pyridoxal => Pyridoxal phosphate. ATP + Pyridoxal <=> ADP + Pyridoxal phosphate (R00174, EC 2.7.1.35). Catalysed by pyridoxine kinase: BBBR_0776.
* Pyridoxine => Pyridoxine phosphate. ATP + Pyridoxine <=> ADP + Pyridoxine phosphate (R01909, EC 2.7.1.35). Catalysed by pyridoxine kinase: BBBR_0776.
* Pyridoxamine => Pyridoxamine phosphate. ATP + Pyridoxamine <=> ADP + Pyridoxamine phosphate (R02493, EC 2.7.1.35). Catalysed by pyridoxine kinase: BBBR_0776.

Modules complete in this genome
* Pyridoxal phosphate biosynthesis, R5P + glyceraldehyde-3P + glutamine => pyridoxal-P (M00916)
